Alanine, aspartate and glutamate metabolism in Thermaerobacter marianensis (strain ATCC 700841 / DSM 12885 / JCM 10246 / 7p75a)
Subsystem of Path2Models BMID000000140967, a genome-scale metabolic model of Thermaerobacter marianensis (strain ATCC 700841 / DSM 12885 / JCM 10246 / 7p75a). It holds 30 reactions and 56 genes.
The model assigns no subsystems; reactions are grouped by the KEGG pathway of their KEGG reaction, so a group may be only a fragment of its pathway. Arrows are two-way because the pipeline did not curate directions.

1. 5-phosphoribosylamine:diphosphate phospho-alpha-D-ribosyltransferase (glutamate-amidating) (MNXR55597_i), EC 2.4.2.14
   H2O + L-glutamine zwitterion + 5-phosphoribosyl diphosphate <-> diphosphate(3-) + 5-phosphonato-D-ribosylaminium(1-) + L-glutamate  (intracellular)
   Genes: Tmar_1421 or MetaCyc_GHKT_1460_MONOMER
   KEGG R01072

2. hydrogen-carbonate:L-glutamine amido-ligase (ADP-forming, carbamate-phosphorylating) (MNXR33037_i), EC 6.3.5.5
   H2O + 2 ATP + L-glutamine zwitterion + bicarbonate <-> 2 H(+) + carbamoyl phosphate(2-) + 2 ADP + L-glutamate + phosphate  (intracellular)
   Genes: Tmar_2049 or Tmar_2050 or MetaCyc_GHKT_2088_MONOMER or MetaCyc_GHKT_2089_MONOMER
   KEGG R00575

3. carbamoyl-phosphate:L-aspartate carbamoyltransferase (MNXR856_i), EC 2.1.3.2
   H(+) + N-carbamoyl-L-aspartate(2-) + phosphate <-> carbamoyl phosphate(2-) + L-aspartate(1-)  (intracellular)
   Genes: Tmar_2052 or MetaCyc_GHKT_2091_MONOMER
   KEGG R01397

4. IMP:L-aspartate ligase (GDP-forming) (MNXR54990_i), EC 6.3.4.4
   H(+) + IMP(2-) + L-aspartate(1-) + GTP <-> 2 H(+) + GDP(2-) + N(6)-(1,2-dicarboxylatoethyl)-AMP(4-) + phosphate  (intracellular)
   Genes: Tmar_2349 or MetaCyc_GHKT_2410_MONOMER
   KEGG R01135

5. N6-(1,2-dicarboxyethyl)AMP AMP-lyase (fumarate-forming) (MNXR514_i), EC 4.3.2.2
   AMP + fumarate(2-) <-> N(6)-(1,2-dicarboxylatoethyl)-AMP(4-)  (intracellular)
   Genes: Tmar_1426 or MetaCyc_GHKT_1465_MONOMER
   KEGG R01083

6. L-aspartate:L-glutamine amido-ligase (AMP-forming) (MNXR33036_i), EC 6.3.5.4
   H2O + ATP + L-glutamine zwitterion + L-aspartate(1-) <-> H(+) + diphosphate(3-) + AMP + L-asparagine zwitterion + L-glutamate  (intracellular)
   Genes: Tmar_0572 or Tmar_0627 or MetaCyc_GHKT_602_MONOMER or MetaCyc_GHKT_657_MONOMER
   KEGG R00578

7. L-aspartate:ammonia ligase (AMP-forming) (MNXR844_i), EC 6.3.1.1, 6.3.5.4
   H(+) + diphosphate(3-) + AMP + L-asparagine zwitterion <-> NH4(+) + ATP + L-aspartate(1-)  (intracellular)
   Genes: Tmar_0572 or Tmar_0627 or MetaCyc_GHKT_602_MONOMER or MetaCyc_GHKT_657_MONOMER
   KEGG R00483

8. aspartate racemase (MNXR6487_i), EC 5.1.1.13
   D-aspartate(1-) <-> L-aspartate(1-)  (intracellular)
   Genes: Tmar_0886 or MetaCyc_GHKT_922_MONOMER
   KEGG R00491

9. L-Aspartate:2-oxoglutarate aminotransferase (MNXR32641_i), EC 2.6.1.1
   oxaloacetate + L-glutamate <-> 2-oxoglutarate + L-aspartate(1-)  (intracellular)
   Genes: Tmar_0353 or MetaCyc_GHKT_380_MONOMER
   KEGG R00355

10. L-glutamate:NAD+ oxidoreductase (deaminating) (MNXR32818_i), EC 1.4.1.2, 1.4.1.3, 1.4.1.4
   H2O + NAD(+) + L-glutamate <-> H(+) + NADH(2-) + NH4(+) + 2-oxoglutarate  (intracellular)
   Genes: Tmar_1292 or Tmar_0353 or MetaCyc_GHKT_891_MONOMER or MetaCyc_GHKT_1331_MONOMER
   KEGG R00243

11. 4-aminobutanoate:2-oxoglutarate aminotransferase (MNXR30569_i), EC 2.6.1.19
   4-oxobutanoate + L-glutamate <-> 4-aminobutanoate + 2-oxoglutarate  (intracellular)
   Genes: Tmar_2332 or MetaCyc_GHKT_2391_MONOMER
   KEGG R01648

12. 4-aminobutyrate transaminase (pyruvate dependent) (MNXR22781_i), EC 2.6.1.-, 2.6.1.96
   4-oxobutanoate + L-alanine zwitterion <-> 4-aminobutanoate + pyruvate  (intracellular)
   Genes: Tmar_2332
   KEGG R10178

13. L-Alanine:NAD+ oxidoreductase (deaminating) (MNXR621_i), EC 1.4.1.1
   H2O + L-alanine zwitterion + NAD(+) <-> H(+) + NADH(2-) + NH4(+) + pyruvate  (intracellular)
   Genes: Tmar_1146 or MetaCyc_GHKT_1183_MONOMER
   KEGG R00396

14. (S)-1-pyrroline-5-carboxylate:NAD+ oxidoreductase (MNXR32068_i), EC 1.5.1.-, 1.5.1.12
   2 H2O + (S)-1-pyrroline-5-carboxylate + NAD(+) <-> H(+) + NADH(2-) + L-glutamate  (intracellular)
   Genes: Tmar_2248
   KEGG R00707

15. L-Glutamate:ammonia ligase (ADP-forming) (MNXR32767_i), EC 6.3.1.2
   H(+) + L-glutamine zwitterion + ADP + phosphate <-> NH4(+) + ATP + L-glutamate  (intracellular)
   Genes: Tmar_0624 or Tmar_1908 or MetaCyc_GHKT_484_MONOMER or MetaCyc_GHKT_654_MONOMER or MetaCyc_GHKT_1947_MONOMER
   KEGG R00253

16. (S)-1-pyrroline-5-carboxylate:NADP+ oxidoreductase (MNXR32829_i), EC 1.5.1.12
   2 H2O + (S)-1-pyrroline-5-carboxylate + NADP(+) <-> H(+) + NADPH + L-glutamate  (intracellular)
   Genes: Tmar_2248 or MetaCyc_GHKT_2301_MONOMER
   KEGG R00708

17. L-glutamine:D-fructose-6-phosphate isomerase (deaminating) (MNXR37162_i), EC 2.6.1.16
   L-glutamine zwitterion + beta-D-fructofuranose 6-phosphate(2-) <-> 2-ammonio-2-deoxy-D-glucopyranose 6-phosphate(1-) + L-glutamate  (intracellular)
   Genes: Tmar_0239 or Tmar_0726 or Tmar_1844 or Tmar_0587 or Tmar_0657 or Tmar_1763 or MetaCyc_GHKT_265_MONOMER or MetaCyc_GHKT_756_MONOMER or MetaCyc_GHKT_1883_MONOMER
   KEGG R00768

18. L-Glutamine amidohydrolase (MNXR32746_i), EC 1.4.1.13, 1.4.7.1, 3.5.1.2, 3.5.1.38, 4.3.3.6, 6.3.5.4, 6.3.5.5
   H2O + L-glutamine zwitterion <-> NH4(+) + L-glutamate  (intracellular)
   Genes: Tmar_0624 or Tmar_1908 or MetaCyc_GHKT_602_MONOMER or MetaCyc_GHKT_657_MONOMER or MetaCyc_GHKT_804_MONOMER or MetaCyc_GHKT_2088_MONOMER or MetaCyc_GHKT_2089_MONOMER or MetaCyc_GHKT_661_MONOMER
   KEGG R00256

19. L-glutamate:NAD+ oxidoreductase (transaminating) (MNXR31608_i), EC 1.4.1.14
   H(+) + NADH(2-) + 2-oxoglutarate + L-glutamine zwitterion <-> NAD(+) + 2 L-glutamate  (intracellular)
   Genes: Tmar_0353 or Tmar_1292 or Tmar_0572 or Tmar_0627
   KEGG R00093

20. L-Glutamate:NADP+ oxidoreductase (transaminating) (MNXR31609_i), EC 1.4.1.13
   H(+) + 2-oxoglutarate + L-glutamine zwitterion + NADPH <-> NADP(+) + 2 L-glutamate  (intracellular)
   Genes: Tmar_0353 or Tmar_1292 or Tmar_0572 or Tmar_0627 or MetaCyc_GHKT_661_MONOMER
   KEGG R00114

21. L-Glutamate:NADP+ oxidoreductase (deaminating) (MNXR33333_i), EC 1.4.1.13, 1.4.1.2, 1.4.1.3, 1.4.1.4
   H2O + NADP(+) + L-glutamate <-> H(+) + NH4(+) + 2-oxoglutarate + NADPH  (intracellular)
   Genes: Tmar_0353 or Tmar_1292 or MetaCyc_GHKT_661_MONOMER
   KEGG R00248

22. L-Alanine:2-oxoglutarate aminotransferase (MNXR32635_i), EC 2.6.1.2
   pyruvate + L-glutamate <-> 2-oxoglutarate + L-alanine zwitterion  (intracellular)
   Genes: Tmar_1146 or Tmar_0353
   KEGG R00258

23. L-Alanine:glyoxylate aminotransferase (MNXR574_i), EC 2.6.1.44
   pyruvate + glycine <-> L-alanine zwitterion + glyoxylate  (intracellular)
   Genes: Tmar_1146
   KEGG R00369

24. L-alanine:oxaloacetate aminotransferase (MNXR14595_i), EC 2.6.1.12
   pyruvate + L-aspartate(1-) <-> L-alanine zwitterion + oxaloacetate  (intracellular)
   Genes: Tmar_1146
   KEGG R00400

25. L-Asparagine amidohydrolase (MNXR842_i), EC 3.5.1.1, 3.5.1.38, 3.5.5.4
   NH4(+) + L-aspartate(1-) <-> L-asparagine zwitterion + H2O  (intracellular)
   Genes: Tmar_0572 or Tmar_0627 or MetaCyc_GHKT_290_MONOMER
   KEGG R00485

26. Carbon-dioxide:ammonia ligase (ADP-forming,carbamate-phosphorylating) (MNXR6370_i), EC 6.3.4.16
   3 H(+) + carbamoyl phosphate(2-) + 2 ADP + phosphate <-> CO(2) + NH4(+) + H2O + 2 ATP  (intracellular)
   Genes: Tmar_1470 or MetaCyc_GHKT_2088_MONOMER or MetaCyc_GHKT_2089_MONOMER
   KEGG R00149

27. Succinate-semialdehyde:NADP+ oxidoreductase (MNXR4910_i), EC 1.2.1.16, 1.2.1.79
   2 H(+) + succinate(2-) + NADPH <-> 4-oxobutanoate + H2O + NADP(+)  (intracellular)
   Genes: MetaCyc_GHKT_1552_MONOMER or MetaCyc_GHKT_1125_MONOMER
   KEGG R00714

28. Succinate-semialdehyde:NAD+ oxidoreductase (MNXR4909_i), EC 1.2.1.16, 1.2.1.24
   2 H(+) + NADH(2-) + succinate(2-) <-> 4-oxobutanoate + H2O + NAD(+)  (intracellular)
   Genes: MetaCyc_GHKT_1970_MONOMER
   KEGG R00713

29. L-Citrulline:L-aspartate ligase (AMP-forming) (MNXR783_i), EC 6.3.4.5
   H(+) + diphosphate(3-) + AMP + (N(omega)-L-arginino)succinate(1-) <-> L-citrulline zwitterion + ATP + L-aspartate(1-)  (intracellular)
   Genes: Tmar_0539 or MetaCyc_GHKT_569_MONOMER
   KEGG R01954

30. 2-(Nomega-L-arginino)succinate arginine-lyase (fumarate-forming) (MNXR782_i), EC 4.3.2.1
   L-argininium(1+) + fumarate(2-) <-> (N(omega)-L-arginino)succinate(1-)  (intracellular)
   Genes: Tmar_0541 or Tmar_0712 or MetaCyc_GHKT_742_MONOMER or MetaCyc_GHKT_571_MONOMER
   KEGG R01086

Genes: Tmar_1421, MetaCyc_GHKT_1460_MONOMER, Tmar_1426, MetaCyc_GHKT_1465_MONOMER, Tmar_2349, MetaCyc_GHKT_2410_MONOMER, Tmar_2049, Tmar_2050, MetaCyc_GHKT_2088_MONOMER, MetaCyc_GHKT_2089_MONOMER, Tmar_2052, MetaCyc_GHKT_2091_MONOMER, Tmar_0572, Tmar_0627, MetaCyc_GHKT_602_MONOMER, MetaCyc_GHKT_657_MONOMER, Tmar_0886, MetaCyc_GHKT_922_MONOMER, Tmar_0353, MetaCyc_GHKT_380_MONOMER, Tmar_0539, MetaCyc_GHKT_569_MONOMER, Tmar_0541, Tmar_0712, MetaCyc_GHKT_742_MONOMER, MetaCyc_GHKT_571_MONOMER, Tmar_1146, MetaCyc_GHKT_1183_MONOMER, Tmar_1292, MetaCyc_GHKT_891_MONOMER, MetaCyc_GHKT_1331_MONOMER, Tmar_2332, MetaCyc_GHKT_2391_MONOMER, Tmar_0624, Tmar_1908, MetaCyc_GHKT_484_MONOMER, MetaCyc_GHKT_654_MONOMER, MetaCyc_GHKT_1947_MONOMER, Tmar_2248, MetaCyc_GHKT_2301_MONOMER, Tmar_0239, Tmar_0726, Tmar_1844, Tmar_0587, Tmar_0657, Tmar_1763, MetaCyc_GHKT_265_MONOMER, MetaCyc_GHKT_756_MONOMER, MetaCyc_GHKT_1883_MONOMER, MetaCyc_GHKT_804_MONOMER, MetaCyc_GHKT_661_MONOMER, MetaCyc_GHKT_290_MONOMER, Tmar_1470, MetaCyc_GHKT_1552_MONOMER, MetaCyc_GHKT_1125_MONOMER, MetaCyc_GHKT_1970_MONOMER